One subsystem of Path2Models BMID000000141290, a genome-scale metabolic model of Ralstonia pickettii (strain 12D): 4 reactions and 8 genes.
The model assigns no subsystems; reactions are grouped by the KEGG pathway of their KEGG reaction, so a group may be only a fragment of its pathway. Arrows are two-way because the pipeline did not curate directions.

- H2O + phosphonoacetaldehyde ⇌ H(+) + acetaldehyde + phosphate in the intracellular. 2-Phosphonoacetaldehyde phosphonohydrolase (EC 3.11.1.1), encoded by Rpic12D_4608 or MetaCyc_GH9Y_4671_MONOMER.
- H(+) + CoA + N-acetyl demethylphosphinothricin ⇌ acetyl-CoA(4-) + demethyl-phosphinothricin in the intracellular. acetyl-CoA:demethylphosphinothricin N-acetyltransferase (EC 2.3.1.-), encoded by Rpic12D_3167 or Rpic12D_3647 or Rpic12D_3760.
- (2-aminoethyl)phosphonic acid zwitterion ⇌ 1-hydroxy-2-aminoethylphosphonic acid in the intracellular. R04249 (EC 1.1.99.-), encoded by Rpic12D_3313 or Rpic12D_4459.
- 2 H(+) + diphosphate(3-) + alpha-D-ribose 1-methylphosphonate 5-phosphate ⇌ alpha-D-ribose 1-methylphosphonate 5-triphosphate + H2O in the intracellular. RXN0-6733.c (EC 3.6.1.63), encoded by Rpic12D_0494.

Subsystem: Phosphonate and phosphinate metabolism